Lysine degradation - Arthrobacter sp. U41
KEGG pathway aru00310
Organism: Arthrobacter sp. U41 (Prokaryotes > Bacteria > Actinomycetota > Arthrobacter)
The steps and any description are KEGG's general ones. This genome's genes are matched to them by orthology.
Class: Metabolism > Amino acid metabolism

## Reactions
5-Aminopentanoate <=> 5-Oxopentanoate. 5-Aminopentanoate + 2-Oxoglutarate <=> 5-Oxopentanoate + L-Glutamate (R02274, EC 2.6.1.48). Catalysed by 4-aminobutyrate aminotransferase / (S)-3-amino-2-methylpropionate transaminase / 5-aminovalerate transaminase: ASPU41_01515.
5-Oxopentanoate <=> Glutarate. 5-Oxopentanoate + NAD+ + H2O <=> Glutarate + NADH + H+ (R02401, EC 1.2.1.20). Catalysed by succinate-semialdehyde dehydrogenase / glutarate-semialdehyde dehydrogenase: ASPU41_03600, ASPU41_10145, ASPU41_11335.
(S)-2-Hydroxyglutarate => 2-Oxoglutarate. (S)-2-Hydroxyglutarate + Quinone <=> 2-Oxoglutarate + Hydroquinone (R12217, EC 1.1.5.13). Catalysed by (S)-2-hydroxyglutarate dehydrogenase: ASPU41_03385.
Glutaryl-CoA => Crotonoyl-CoA. Glutaryl-CoA + Electron-transferring flavoprotein <=> Crotonoyl-CoA + Reduced electron-transferring flavoprotein + CO2 (R02488, EC 1.3.8.6). Catalysed by glutaryl-CoA dehydrogenase: ASPU41_01190, ASPU41_03390, ASPU41_06270, ASPU41_08095, ASPU41_08645, ASPU41_12030.
Crotonoyl-CoA => (S)-3-Hydroxybutanoyl-CoA. (S)-3-Hydroxybutanoyl-CoA <=> Crotonoyl-CoA + H2O (R03026, EC 4.2.1.17). Catalysed by enoyl-CoA hydratase: ASPU41_08065.
Acetoacetyl-CoA => Acetyl-CoA. 2 Acetyl-CoA <=> CoA + Acetoacetyl-CoA (R00238, EC 2.3.1.9). Catalysed by acetyl-CoA C-acetyltransferase: ASPU41_00910, ASPU41_06280, ASPU41_08170, ASPU41_11115, ASPU41_15600, ASPU41_15800.
Enzyme N6-(dihydrolipoyl)lysine => Enzyme N6-(lipoyl)lysine. Enzyme N6-(dihydrolipoyl)lysine + NAD+ <=> Enzyme N6-(lipoyl)lysine + NADH + H+ (R07618, EC 1.8.1.4). Catalysed by dihydrolipoyl dehydrogenase: ASPU41_13350.
4-Trimethylammoniobutanal => 4-Trimethylammoniobutanoate. 4-Trimethylammoniobutanal + NAD+ + H2O <=> 4-Trimethylammoniobutanoate + NADH + H+ (R03283, EC 1.2.1.3). Catalysed by aldehyde dehydrogenase (NAD+): ASPU41_06410, ASPU41_17545.
